AGORA2 Clostridium botulinum CDC66177: Urea cycle
Organism: Clostridium botulinum CDC66177
9 reactions and 16 genes.

reaction | equation | compartment | EC | gene rule | PMID
N-acetylglutamate synthase | Acetyl-CoA + L-glutamate -> N-acetyl-L-glutamate(2-) + Coenzyme A + proton | cytosol | 2.3.1.1 | 1221327.3.1349_19_1.peg or 1221327.3.1349_19_1.peg | -
Acetylornithine deacetylase, reversible | N(2)-acetyl-L-ornithine + Water <-> Acetate + Ornithine | cytosol | 3.5.1.14, 3.5.1.16 | 1221327.3.1351_8.peg or 1221327.3.2253_8.peg | -
L Citrulline N5 carbamoyldihydrolase | L-citrulline + Water + 2 proton <-> Carbon dioxide + Ammonium + Ornithine | cytosol | - | B710_RS0112665 or B710_RS0101655 | -
Glycine Amidinotransferase, Cytosolic | L-arginine + Glycine <-> guanidinoacetic acid + Ornithine | cytosol | 2.1.4.1 | B710_RS0113305 or B710_RS0103215 or B710_RS0116175 or WP_012423249.1 | -
ornithine carbamoyltransferase | Carbamoyl phosphate + Ornithine <-> L-citrulline + proton + hydrogenphosphate | cytosol | 2.1.3.3 | 1221327.3.1352_21.peg or 1221327.3.2374_21.peg | -
Ornithine Decarboxylase | proton + Ornithine -> Carbon dioxide + Putrescine | cytosol | 4.1.1.17 | WP_017354270.1 or B710_RS0118635 | -
Spermidine Synthase | S-Adenosylmethioninamine + Putrescine -> 5-Methylthioadenosine + proton + Spermidine | cytosol | 2.5.1.16 | WP_017352210.1 or B710_RS0101500 | -
N-acetyl-g-glutamyl-phosphate reductase | 2-acetamido-5-oxopentanoate + Nicotinamide adenine dinucleotide phosphate + hydrogenphosphate <-> N-acetyl-L-gamma-glutamyl phosphate(3-) + proton + Nicotinamide adenine dinucleotide phosphate - reduced | cytosol | 1.2.1.38 | 1221327.3.1350_5.peg | -
L-Glutamate 5-Semialdehyde Dehydratase (Spontaneous) | L-Glutamate 5-semialdehyde -> 1-Pyrroline-5-carboxylate + Water + proton | cytosol | - | - | -

Genes: 1221327.3.1349_19_1.peg, 1221327.3.1351_8.peg, 1221327.3.2253_8.peg, 1221327.3.1350_5.peg, B710_RS0112665, B710_RS0101655, B710_RS0113305, B710_RS0103215, B710_RS0116175, WP_012423249.1, 1221327.3.1352_21.peg, 1221327.3.2374_21.peg, WP_017354270.1, B710_RS0118635, WP_017352210.1, B710_RS0101500